Inositol phosphate metabolism in Bifidobacterium breve 12L
Subsystem of AGORA2 Bifidobacterium breve 12L, a genome-scale metabolic model of Bifidobacterium breve 12L, version 2.01. It holds 3 reactions and 1 gene.

reaction | equation | compartment | EC | gene rule | PMID
Myo-Inositol 1-Phosphatase | H2O + 1D-myo-inositol 1-phosphate(2-) -> myo-inositol + phosphate | cytosol | 3.1.3.25 | B12L_RS06660 | -
Myo-Inositol 3-Phosphatase | H2O + 1D-myo-inositol 3-phosphate(2-) -> myo-inositol + phosphate | cytosol | 3.1.3.25 | B12L_RS06660 | -
Myo-Inositol 4-Phosphatase | H2O + 1D-myo-inositol 4-phosphate(2-) -> myo-inositol + phosphate | cytosol | 3.1.3.25 | B12L_RS06660 | -